One subsystem of SRR9220133.asm1 (Gibbons-Lab/2021_microbiome_course_data), a genome-scale metabolic model of an organism or community that the file does not name: 6 reactions and 11 genes.
The model file names no subsystems; reactions are grouped by the subsystem or pathway that their identifiers have in BiGG, VMH, KEGG or MetaCyc, so a group may be only a fragment of its pathway.

1. 4HGLSD, EC 1.2.1.88
   L 4 Hydroxyglutamate semialdehyde + H2O + NAD+ ⇌ L erythro 4 Hydroxyglutamate + 2 H+ + NADH  (cytosol)
   Genes: k141_25_31

2. Dehydroglycine Hydratase
   Dehydroglycine + H2O + H+ → Glyoxylate + Ammonium  (cytosol)
   Genes: none (spontaneous)

3. Glyoxalate carboligase, EC 4.1.1.47
   2 Glyoxylate + H+ → 2-Hydroxy-3-oxopropanoate + CO2  (cytosol)
   Genes: k141_109_15 or k141_82_107

4. Glycolate dehydrogenase (NAD), EC 1.1.1.26, 1.1.1.29, 1.1.1.79
   Glyoxylate + H+ + NADH → Glycolate + NAD+  (cytosol)
   Genes: k141_139_155 or k141_140_43 or k141_25_17 or (k141_139_5 and k141_139_6) or (k141_139_5 and k141_139_6 and k141_139_7)

5. Glycolate dehydrogenase (NADP), EC 1.1.1.79
   Glyoxylate + H+ + NADPH → Glycolate + NADP+  (cytosol)
   Genes: k141_140_43 or k141_25_17

6. Glycerate kinase, EC 2.7.1.31
   ATP + (R)-Glycerate → 3-Phospho-D-glycerate + ADP + H+  (cytosol)
   Genes: k141_109_9 or k141_139_154

Genes: k141_25_31, k141_109_15, k141_82_107, k141_109_9, k141_139_154, k141_139_155, k141_140_43, k141_25_17, k141_139_5, k141_139_6, k141_139_7

Subsystem: Glyoxylate Metabolism